Pathway: Riboflavin metabolism - Chlamydia trachomatis L2b/795
KEGG pathway ctlb00740
Organism: Chlamydia trachomatis L2b/795 (Prokaryotes > Bacteria > Chlamydiota > Chlamydia)
Projected from a reference pathway through KEGG orthologs, so not all of it need apply to this organism.
Class: Metabolism > Metabolism of cofactors and vitamins

[Riboflavin biosynthesis, plants and bacteria, GTP => riboflavin/FMN/FAD (module M00125, partly present)]
(1) GTP => 2,5-Diamino-6-(5-phospho-D-ribosylamino)pyrimidin-4(3H)-one. GTP + 4 H2O <=> Formate + 2,5-Diamino-6-(5-phospho-D-ribosylamino)pyrimidin-4(3H)-one + 2 Orthophosphate (R00425, EC 3.5.4.25). Catalysed by 3,4-dihydroxy 2-butanone 4-phosphate synthase / GTP cyclohydrolase II: L2B795_00771.
(2) 2,5-Diamino-6-(5-phospho-D-ribosylamino)pyrimidin-4(3H)-one => 5-Amino-6-(5'-phosphoribosylamino)uracil. 2,5-Diamino-6-(5-phospho-D-ribosylamino)pyrimidin-4(3H)-one + H2O <=> 5-Amino-6-(5'-phosphoribosylamino)uracil + Ammonia (R03459, EC 3.5.4.26). Catalysed by diaminohydroxyphosphoribosylaminopyrimidine deaminase / 5-amino-6-(5-phosphoribosylamino)uracil reductase: L2B795_00770.
(3) 5-Amino-6-(5'-phosphoribosylamino)uracil => 5-Amino-6-(5'-phospho-D-ribitylamino)uracil. 5-Amino-6-(5'-phospho-D-ribitylamino)uracil + NADP+ <=> 5-Amino-6-(5'-phosphoribosylamino)uracil + NADPH + H+ (R03458, EC 1.1.1.193). Catalysed by diaminohydroxyphosphoribosylaminopyrimidine deaminase / 5-amino-6-(5-phosphoribosylamino)uracil reductase: L2B795_00770.
(4) 5-Amino-6-(5'-phospho-D-ribitylamino)uracil => 5-Amino-6-(1-D-ribitylamino)uracil. Reaction R07280. No gene is listed for this step.
(5) New starting compound: D-Ribulose 5-phosphate => L-3,4-Dihydroxybutan-2-one 4-phosphate. D-Ribulose 5-phosphate <=> L-3,4-Dihydroxybutan-2-one 4-phosphate + Formate (R07281, EC 4.1.99.12). Catalysed by 3,4-dihydroxy 2-butanone 4-phosphate synthase / GTP cyclohydrolase II: L2B795_00771.
(6) 5-Amino-6-(1-D-ribitylamino)uracil + L-3,4-Dihydroxybutan-2-one 4-phosphate => 6,7-Dimethyl-8-(D-ribityl)lumazine. 5-Amino-6-(1-D-ribitylamino)uracil + L-3,4-Dihydroxybutan-2-one 4-phosphate <=> 6,7-Dimethyl-8-(D-ribityl)lumazine + 2 H2O + Orthophosphate (R04457, EC 2.5.1.78). Catalysed by 6,7-dimethyl-8-ribityllumazine synthase: L2B795_00772.
(7) 6,7-Dimethyl-8-(D-ribityl)lumazine => Riboflavin. 2 6,7-Dimethyl-8-(D-ribityl)lumazine <=> Riboflavin + 5-Amino-6-(1-D-ribitylamino)uracil (R00066, EC 2.5.1.9). Catalysed by riboflavin synthase: L2B795_00420.
(8) Riboflavin => FMN. ATP + Riboflavin <=> ADP + FMN (R00549, EC 2.7.1.26). Catalysed by riboflavin kinase / FMN adenylyltransferase: L2B795_00094.
(9) FMN => FAD. ATP + FMN <=> Diphosphate + FAD (R00161, EC 2.7.7.2). Catalysed by riboflavin kinase / FMN adenylyltransferase: L2B795_00094.

[Further reactions]
- Dimethylallyl phosphate + Reduced FMN => Prenylated FMNH2. Dimethylallyl phosphate + Reduced FMN <=> Prenylated FMNH2 + Orthophosphate (R11225, EC 2.5.1.129). Catalysed by flavin prenyltransferase: L2B795_00224.
